Path2Models BMID000000140644: Fatty acid biosynthesis
Organism: Alcanivorax borkumensis (strain SK2 / ATCC 700651 / DSM 11573)
44 reactions and 16 genes.
The model assigns no subsystems; reactions are grouped by the KEGG pathway of their KEGG reaction, so a group may be only a fragment of its pathway. Arrows are two-way because the pipeline did not curate directions.

- H(+) + NADH(2-) + (2E)-Octadecenoyl-[acp] <-> Octadecanoyl-[acyl-carrier protein] + NAD(+) in the intracellular. R07765 (EC 1.3.1.93), encoded by ABO_1215.
- H(+) + NADH(2-) + trans-Hexadec-2-enoyl-[acp] <-> NAD(+) + palmitoyl-[acyl-carrier protein] in the intracellular. Hexadecanoyl-[acyl-carrier protein]:malonyl-CoA C-acyltransferase(decarboxylating, oxoacyl- and enoyl-reducing) (EC 1.3.1.9, 2.3.1.86), encoded by ABO_1215.
- CO(2) + 3-Oxostearoyl-[acp] + holo-[acyl-carrier protein] <-> carboxyacetyl-[acyl-carrier protein] + palmitoyl-[acyl-carrier protein] in the intracellular. R07762 (EC 2.3.1.179, 2.3.1.199, 2.3.1.41), encoded by ABO_1071 or ABO_0834.
- H(+) + trans-Hexadec-2-enoyl-[acp] + NADPH <-> NADP(+) + palmitoyl-[acyl-carrier protein] in the intracellular. Hexadecanoyl-[acyl-carrier protein:malonyl-CoA C-acyltransferase(decarboxylating, oxoacyl- and enoyl-reducing and thioester-hydrolysing) (EC 1.3.1.10, 2.3.1.85), encoded by ABO_1215.
- H(+) + 3-Oxostearoyl-[acp] + NADPH <-> 3-Hydroxyoctadecanoyl-[acp] + NADP(+) in the intracellular. R07763 (EC 1.1.1.100), encoded by ABO_0632 or ABO_1069 or ABO_1713.
- H2O + (2E)-Octadecenoyl-[acp] <-> 3-Hydroxyoctadecanoyl-[acp] in the intracellular. R07764 (EC 4.2.1.134), encoded by ABO_1154.
- H(+) + 3-oxopalmitoyl-[acyl-carrier protein] + NADPH <-> (3R)-3-Hydroxypalmitoyl-[acyl-carrier protein] + NADP(+) in the intracellular. (3R)-3-Hydroxypalmitoyl-[acyl-carrier-protein]:NADP+ oxidoreductase (EC 1.1.1.100, 2.3.1.85, 2.3.1.86), encoded by ABO_0632 or ABO_1069 or ABO_1713.
- H2O + trans-Hexadec-2-enoyl-[acp] <-> (3R)-3-Hydroxypalmitoyl-[acyl-carrier protein] in the intracellular. (3R)-3-Hydroxypalmitoyl-[acyl-carrier-protein] hydro-lyase (EC 2.3.1.85, 2.3.1.86, 4.2.1.59, 4.2.1.61), encoded by ABO_0835 or ABO_1154.
- H(+) + 3-Oxotetradecanoyl-[acp] + NADPH <-> (3R)-3-Hydroxytetradecanoyl-[acyl-carrier protein] + NADP(+) in the intracellular. (3R)-3-Hydroxytetradecanoyl-[acyl-carrier-protein]:NADP+ oxidoreductase (EC 1.1.1.100, 2.3.1.85, 2.3.1.86), encoded by ABO_0632 or ABO_1069 or ABO_1713.
- H2O + trans-Tetradec-2-enoyl-[acp] <-> (3R)-3-Hydroxytetradecanoyl-[acyl-carrier protein] in the intracellular. (3R)-3-Hydroxypalmitoyl-[acyl-carrier-protein] hydro-lyase (EC 2.3.1.85, 2.3.1.86, 4.2.1.59, 4.2.1.61), encoded by ABO_0835 or ABO_1154.
- H(+) + 3-Oxododecanoyl-[acp] + NADPH <-> (R)-3-Hydroxydodecanoyl-[acp] + NADP(+) in the intracellular. (3R)-3-Hydroxydodecanoyl-[acyl-carrier-protein]:NADP+ oxidoreductase (EC 1.1.1.100, 2.3.1.85, 2.3.1.86), encoded by ABO_0632 or ABO_1069 or ABO_1713.
- H2O + trans-Dodec-2-enoyl-[acp] <-> (R)-3-Hydroxydodecanoyl-[acp] in the intracellular. (3R)-3-Hydroxybutanoyl-[acyl-carrier-protein] hydro-lyase (EC 2.3.1.85, 2.3.1.86, 4.2.1.58, 4.2.1.59, 4.2.1.60, 4.2.1.61), encoded by ABO_0835 or ABO_1154.
- H(+) + 3-Oxodecanoyl-[acp] + NADPH <-> (3R)-3-Hydroxydecanoyl-[acyl-carrier protein] + NADP(+) in the intracellular. (3R)-3-Hydroxydecanoyl-[acyl-carrier-protein]:NADP+ oxidoreductase (EC 1.1.1.100, 2.3.1.85, 2.3.1.86), encoded by ABO_0632 or ABO_1069 or ABO_1713.
- H2O + trans-Dec-2-enoyl-[acp] <-> (3R)-3-Hydroxydecanoyl-[acyl-carrier protein] in the intracellular. (3R)-3-Hydroxybutanoyl-[acyl-carrier-protein] hydro-lyase (EC 2.3.1.85, 2.3.1.86, 4.2.1.58, 4.2.1.59, 4.2.1.60, 4.2.1.61), encoded by ABO_0835 or ABO_1154.
- H(+) + 3-Oxooctanoyl-[acp] + NADPH <-> (3R)-3-Hydroxyoctanoyl-[acyl-carrier protein] + NADP(+) in the intracellular. (3R)-3-Hydroxyoctanoyl-[acyl-carrier-protein]:NADP+ oxidoreductase (EC 1.1.1.100, 2.3.1.85, 2.3.1.86), encoded by ABO_0632 or ABO_1069 or ABO_1713.
- H2O + trans-Oct-2-enoyl-[acp] <-> (3R)-3-Hydroxyoctanoyl-[acyl-carrier protein] in the intracellular. (3R)-3-Hydroxybutanoyl-[acyl-carrier-protein] hydro-lyase (EC 2.3.1.85, 2.3.1.86, 4.2.1.58, 4.2.1.59, 4.2.1.61), encoded by ABO_0835 or ABO_1154.
- H(+) + 3-Oxohexanoyl-[acp] + NADPH <-> (R)-3-Hydroxyhexanoyl-[acp] + NADP(+) in the intracellular. (3R)-3-Hydroxyhexanoyl-[acyl-carrier-protein]:NADP+ oxidoreductase (EC 1.1.1.100, 2.3.1.85, 2.3.1.86), encoded by ABO_0632 or ABO_1069 or ABO_1713.
- H2O + trans-Hex-2-enoyl-[acp] <-> (R)-3-Hydroxyhexanoyl-[acp] in the intracellular. (3R)-3-Hydroxybutanoyl-[acyl-carrier-protein] hydro-lyase (EC 2.3.1.85, 2.3.1.86, 4.2.1.58, 4.2.1.59), encoded by ABO_0835 or ABO_1154.
- H(+) + acetoacetyl-[acyl-carrier protein] + NADPH <-> NADP(+) + (3R)-3-Hydroxybutanoyl-[acyl-carrier protein] in the intracellular. (3R)-3-Hydroxybutanoyl-[acyl-carrier protein]:NADP+ oxidoreductase (EC 1.1.1.100, 2.3.1.85, 2.3.1.86), encoded by ABO_0632 or ABO_1069 or ABO_1713.
- H2O + But-2-enoyl-[acyl-carrier protein] <-> (3R)-3-Hydroxybutanoyl-[acyl-carrier protein] in the intracellular. (3R)-3-Hydroxybutanoyl-[acyl-carrier-protein] hydro-lyase (EC 4.2.1.58, 4.2.1.59), encoded by ABO_0835 or ABO_1154.
- H(+) + trans-Tetradec-2-enoyl-[acp] + NADPH <-> NADP(+) + myristoyl-[acyl-carrier protein] in the intracellular. Tetradecanoyl-[acyl-carrier protein]:malonyl-CoA C-acyltransferase(decarboxylating, oxoacyl- and enoyl-reducing and thioester-hydrolysing) (EC 1.3.1.10, 2.3.1.85), encoded by ABO_1215.
- CO(2) + 3-oxopalmitoyl-[acyl-carrier protein] + holo-[acyl-carrier protein] <-> carboxyacetyl-[acyl-carrier protein] + myristoyl-[acyl-carrier protein] in the intracellular. Tetradecanoyl-[acyl-carrier protein]:malonyl-[acyl-carrier-protein] C-acyltransferase (decarboxylating) (EC 2.3.1.179, 2.3.1.180, 2.3.1.41, 2.3.1.85, 2.3.1.86), encoded by ABO_1071 or ABO_0834.
- CO(2) + 3-Oxotetradecanoyl-[acp] + holo-[acyl-carrier protein] <-> carboxyacetyl-[acyl-carrier protein] + a dodecanoyl-[acp] in the intracellular. dodecanoyl-[acyl-carrier-protein]:malonyl-[acyl-carrier-protein] C-acyltransferase (decarboxylating) (EC 2.3.1.179, 2.3.1.180, 2.3.1.41, 2.3.1.85, 2.3.1.86), encoded by ABO_1071 or ABO_0834.
- H(+) + NADH(2-) + trans-Dodec-2-enoyl-[acp] <-> a dodecanoyl-[acp] + NAD(+) in the intracellular. Dodecanoyl-[acyl-carrier protein]:malonyl-CoA C-acyltransferase(decarboxylating, oxoacyl- and enoyl-reducing) (EC 1.3.1.9, 2.3.1.86), encoded by ABO_1215.
- H(+) + trans-Dodec-2-enoyl-[acp] + NADPH <-> NADP(+) + a dodecanoyl-[acp] in the intracellular. Dodecanoyl-[acyl-carrier protein]: malonyl-CoA C-acyltransferase(decarboxylating, oxoacyl- and enoyl-reducing and thioester-hydrolysing) (EC 1.3.1.10, 2.3.1.85), encoded by ABO_1215.
- H2O + a dodecanoyl-[acp] <-> H(+) + laurate + holo-[acyl-carrier protein] in the intracellular. Dodecanoyl-[acyl-carrier-protein] hydrolase (EC 3.1.2.14, 3.1.2.21), no gene assigned.
- CO(2) + 3-Oxododecanoyl-[acp] + holo-[acyl-carrier protein] <-> decanoyl-[acyl-carrier protein] + carboxyacetyl-[acyl-carrier protein] in the intracellular. Decanoyl-[acyl-carrier protein]:malonyl-[acyl-carrier-protein] C-acyltransferase (decarboxylating) (EC 2.3.1.179, 2.3.1.180, 2.3.1.41, 2.3.1.85, 2.3.1.86), encoded by ABO_1071 or ABO_0834.
- H(+) + NADH(2-) + trans-Dec-2-enoyl-[acp] <-> decanoyl-[acyl-carrier protein] + NAD(+) in the intracellular. Decanoyl-[acyl-carrier protein]:malonyl-CoA C-acyltransferase(decarboxylating, oxoacyl- and enoyl-reducing) (EC 1.3.1.9, 2.3.1.86), encoded by ABO_1215.
- H(+) + trans-Dec-2-enoyl-[acp] + NADPH <-> decanoyl-[acyl-carrier protein] + NADP(+) in the intracellular. Decanoyl-[acyl-carrier protein]:malonyl-CoA C-acyltransferase(decarboxylating, oxoacyl- and enoyl-reducing and thioester-hydrolysing) (EC 1.3.1.10, 2.3.1.85), encoded by ABO_1215.
- H(+) + trans-Oct-2-enoyl-[acp] + NADPH <-> NADP(+) + octanoyl-[acyl-carrier protein] in the intracellular. Octanoyl-[acyl-carrier protein]:malonyl-CoA C-acyltransferase(decarboxylating, oxoacyl- and enoyl-reducing and thioester-hydrolysing) (EC 1.3.1.10, 2.3.1.85), encoded by ABO_1215.
- H(+) + trans-Hex-2-enoyl-[acp] + NADPH <-> Hexanoyl-[acp] + NADP(+) in the intracellular. Hexanoyl-[acyl-carrier protein]:oxoacyl- and enoyl-reducing and thioester-hydrolysing) (EC 1.3.1.10, 2.3.1.85), encoded by ABO_1215.
- CO(2) + 3-Oxooctanoyl-[acp] + holo-[acyl-carrier protein] <-> carboxyacetyl-[acyl-carrier protein] + Hexanoyl-[acp] in the intracellular. hexanoyl-[acyl-carrier protein]:malonyl-[acyl-carrier-protein] C-acyltransferase (decarboxylating) (EC 2.3.1.179, 2.3.1.180, 2.3.1.41, 2.3.1.85, 2.3.1.86), encoded by ABO_1071 or ABO_0834.
- H(+) + NADH(2-) + trans-Hex-2-enoyl-[acp] <-> Hexanoyl-[acp] + NAD(+) in the intracellular. Hexanoyl-[acyl-carrier protein]:malonyl-CoA C-acyltransferase(decarboxylating, oxoacyl- and enoyl-reducing) (EC 1.3.1.9, 2.3.1.86), encoded by ABO_1215.
- H(+) + NADH(2-) + trans-Tetradec-2-enoyl-[acp] <-> myristoyl-[acyl-carrier protein] + NAD(+) in the intracellular. Tetradecanoyl-[acyl-carrier protein]:malonyl-CoA C-acyltransferase(decarboxylating, oxoacyl- and enoyl-reducing) (EC 1.3.1.9, 2.3.1.86), encoded by ABO_1215.
- H(+) + NADH(2-) + trans-Oct-2-enoyl-[acp] <-> NAD(+) + octanoyl-[acyl-carrier protein] in the intracellular. Octanoyl-[acyl-carrier protein]:malonyl-CoA C-acyltransferase(decarboxylating, oxoacyl- and enoyl-reducing) (EC 1.3.1.9, 2.3.1.86), encoded by ABO_1215.
- H(+) + NADH(2-) + But-2-enoyl-[acyl-carrier protein] <-> Butyryl-[acp] + NAD(+) in the intracellular. Butyryl-[acyl-carrier protein]:malonyl-CoA C-acyltransferase(decarboxylating, oxoacyl- and enoyl-reducing) (EC 1.3.1.9, 2.3.1.86), encoded by ABO_1215.
- CO(2) + 3-Oxohexanoyl-[acp] + holo-[acyl-carrier protein] <-> carboxyacetyl-[acyl-carrier protein] + Butyryl-[acp] in the intracellular. butyryl-[acyl-carrier protein]:malonyl-[acyl-carrier-protein] C-acyltransferase (decarboxylating) (EC 2.3.1.179, 2.3.1.180, 2.3.1.41, 2.3.1.85, 2.3.1.86), encoded by ABO_1071 or ABO_0834.
- H(+) + But-2-enoyl-[acyl-carrier protein] + NADPH <-> Butyryl-[acp] + NADP(+) in the intracellular. Butyryl-[acyl-carrier protein]:malonyl-CoA C-acyltransferase(decarboxylating, oxoacyl- and enoyl-reducing and thioester-hydrolysing) (EC 1.3.1.10), encoded by ABO_1215.
- CO(2) + 3-Oxodecanoyl-[acp] + holo-[acyl-carrier protein] <-> carboxyacetyl-[acyl-carrier protein] + octanoyl-[acyl-carrier protein] in the intracellular. Octanoyl-[acyl-carrier protein]:malonyl-[acyl-carrier-protein] C-acyltransferase (decarboxylating) (EC 2.3.1.179, 2.3.1.180, 2.3.1.41, 2.3.1.85, 2.3.1.86), encoded by ABO_1071 or ABO_0834.
- CoA + carboxyacetyl-[acyl-carrier protein] <-> malonyl-CoA(5-) + holo-[acyl-carrier protein] in the intracellular. Malonyl-CoA:[acyl-carrier-protein] S-malonyltransferase (EC 2.3.1.0, 2.3.1.39, 2.3.1.85, 2.3.1.86), encoded by ABO_1068.
- acetyl-[acyl-carrier protein] + carboxyacetyl-[acyl-carrier protein] <-> acetoacetyl-[acyl-carrier protein] + CO(2) + holo-[acyl-carrier protein] in the intracellular. Acyl-[acyl-carrier-protein]:malonyl-[acyl-carrier-protein] C-acyltransferase (decarboxylating) (EC 2.3.1.179, 2.3.1.180, 2.3.1.41, 2.3.1.85, 2.3.1.86), encoded by ABO_0834 or ABO_1071.
- CoA + acetyl-[acyl-carrier protein] <-> acetyl-CoA(4-) + holo-[acyl-carrier protein] in the intracellular. acetyl-CoA:[acyl-carrier-protein] S-acetyltransferase (EC 2.3.1.179, 2.3.1.180, 2.3.1.38, 2.3.1.41, 2.3.1.85, 2.3.1.86), encoded by MetaCyc_GHRI_1010_MONOMER or MetaCyc_GHRI_1703_MONOMER.
- H(+) + malonyl-CoA(5-) + ADP + phosphate <-> acetyl-CoA(4-) + ATP + bicarbonate in the intracellular. Acetyl-CoA:carbon-dioxide ligase (ADP-forming) (EC 6.4.1.2), encoded by ABO_1159 or ABO_1459 or ABO_2009 or ABO_2010.
- diphosphate(3-) + AMP + palmitoyl-CoA <-> palmitate + CoA + ATP in the intracellular. Palmitate:CoA ligase (AMP-forming) (EC 6.2.1.12, 6.2.1.3), encoded by ABO_0184.

Genes: ABO_1215, ABO_1154, ABO_1071, ABO_0834, ABO_0632, ABO_1069, ABO_1713, ABO_0835, ABO_1068, ABO_0184, ABO_1159, ABO_1459, ABO_2009, ABO_2010, MetaCyc_GHRI_1010_MONOMER, MetaCyc_GHRI_1703_MONOMER